# Selenocompound metabolism - Bacillus sp. CRB-7
KEGG pathway bcrb00450
Organism: Bacillus sp. CRB-7
Derived from the reference map by orthology, which does not show that the pathway is active here.
Only part of this genome's gene assignments is listed here.
Class: Metabolism > Metabolism of other amino acids

Reactions:
- L-Selenocystathionine => Selenohomocysteine. L-Selenocystathionine + H2O <=> Selenohomocysteine + Ammonia + Pyruvate (R04941, EC 4.4.1.13). Catalysed by cysteine-S-conjugate beta-lyase: metC (K8M08_19720).
- Selenohomocysteine => L-Selenomethionine. Selenohomocysteine + 5-Methyltetrahydropteroyltri-L-glutamate <=> L-Selenomethionine + Tetrahydropteroyltri-L-glutamate (R09365, EC 2.1.1.14). Catalysed by 5-methyltetrahydropteroyltriglutamate--homocysteine methyltransferase: metE (K8M08_21010).
